One subsystem of Lactobacillus buchneri DSM 20057 (Tjmoutinho/Lactobacillus), a genome-scale metabolic model of Lentilactobacillus buchneri DSM 20057: 13 reactions and 13 genes.
The model file names no subsystems; reactions are grouped by the subsystem or pathway that their identifiers have in BiGG, VMH, KEGG or MetaCyc, so a group may be only a fragment of its pathway.

- NADP + Shikimate <=> NADPH + H+ + 3-Dehydroshikimate in the cytosol. Shikimate:NADP+ 3-oxidoreductase (EC 1.1.1.25, 1.1.1.282), encoded by 1423728_._3_._peg_._1567.
- 5-O--1-Carboxyvinyl-3-phosphoshikimate => Phosphate + Chorismate in the cytosol. 5-O-(1-Carboxyvinyl)-3-phosphoshikimate phosphate-lyase (chorismate-forming) (EC 4.2.3.5), encoded by 1423728_._3_._peg_._1563.
- L-Glutamine + Chorismate => Pyruvate + L-Glutamate + H+ + Anthranilate in the cytosol. Chorismate pyruvate-lyase (amino-accepting) (EC 4.1.3.27), encoded by 1423728_._3_._peg_._295 and 1423728_._3_._peg_._296.
- Anthranilate + PRPP => PPi + H+ + N-5-phosphoribosyl-anthranilate in the cytosol. N-(5-Phospho-D-ribosyl)anthranilate:pyrophosphate phosphoribosyl-transferase (EC 2.4.2.18), encoded by 1423728_._3_._peg_._529.
- N-5-phosphoribosyl-anthranilate <=> 1-(2-carboxyphenylamino)-1-deoxyribulose 5-phosphate in the cytosol. N-(5-Phospho-beta-D-ribosyl)anthranilate ketol-isomerase (EC 5.3.1.24), encoded by 1423728_._3_._peg_._527.
- H+ + 1-(2-carboxyphenylamino)-1-deoxyribulose 5-phosphate => H2O + CO2 + Indoleglycerol phosphate in the cytosol. 1-(2-Carboxyphenylamino)-1-deoxy-D-ribulose-5-phosphate carboxy-lyase(cyclizing) (EC 4.1.1.48), encoded by 1423728_._3_._peg_._528.
- Indoleglycerol phosphate <=> Glyceraldehyde3-phosphate + indol in the cytosol. (1S,2R)-1-C-(indol-3-yl)glycerol 3-phosphate D-glyceraldehyde-3-phosphate-lyase (EC 4.1.2.8, 4.2.1.20), encoded by 1423728_._3_._peg_._525 and 1423728_._3_._peg_._526.
- L-Serine + indol => H2O + L-Tryptophan in the cytosol. L-serine hydro-lyase (adding indole; L-tryptophan-forming) (EC 4.2.1.122, 4.2.1.20), encoded by 1423728_._3_._peg_._525 and 1423728_._3_._peg_._526.
- NH3 + Chorismate => H2O + Pyruvate + H+ + Anthranilate in the cytosol. chorismate pyruvate-lyase (amino-accepting; anthranilate-forming) (EC 4.1.3.27), encoded by 1423728_._3_._peg_._295 and 1423728_._3_._peg_._296.
- Oxaloacetate + Pretyrosine <=> L-Aspartate + Prephenate in the cytosol. L-arogenate:2-oxoglutarate aminotransferase (EC 2.6.1.57, 2.6.1.78), encoded by 1423728_._3_._peg_._1526.
- H2O + Phosphoenolpyruvate + D-Erythrose4-phosphate => Phosphate + DAHP in the cytosol. Phosphoenolpyruvate:D-erythrose-4-phosphate C-(1-carboxyvinyl)transferase (phosphate hydrolysing, 2-carboxy-2-oxoethyl-forming) (EC 2.5.1.54, 4.1.2.15), encoded by 1423728_._3_._peg_._294.
- DAHP => Phosphate + 5-Dehydroquinate in the cytosol. 2-Dehydro-3-deoxy-D-arabino-heptonate 7-phosphate phosphate-lyase (cyclyzing) (EC 4.2.3.4), encoded by 1423728_._3_._peg_._293.
- 5-Dehydroquinate => H2O + 3-Dehydroshikimate in the cytosol. 3-Dehydroquinate hydro-lyase (EC 4.2.1.10), encoded by 1423728_._3_._peg_._1558.

Subsystem: Phenylalanine, tyrosine and tryptophan biosynthesis